Pathway: Biotin metabolism - Plantactinospora sp. BC1
KEGG pathway plab00780
Organism: Plantactinospora sp. BC1 (Prokaryotes > Bacteria > Actinomycetota > Plantactinospora)
Derived from the reference map by orthology, which does not show that the pathway is active here.
Class: Metabolism > Metabolism of cofactors and vitamins

Biotin biosynthesis, pimeloyl-ACP/CoA => biotin (module M00123, complete in this genome)
1) Pimeloyl-[acyl-carrier protein] => 8-Amino-7-oxononanoate. Pimeloyl-[acyl-carrier protein] + L-Alanine <=> 8-Amino-7-oxononanoate + Acyl-carrier protein + CO2 (R10124, EC 2.3.1.47). Catalysed by 8-amino-7-oxononanoate synthase: C6361_30160.
2) New starting compound: Pimeloyl-CoA => 8-Amino-7-oxononanoate. Pimeloyl-CoA + L-Alanine <=> 8-Amino-7-oxononanoate + CoA + CO2 (R03210, EC 2.3.1.47). Catalysed by 8-amino-7-oxononanoate synthase: C6361_30160.
3) 8-Amino-7-oxononanoate => 7,8-Diaminononanoate. S-Adenosyl-L-methionine + 8-Amino-7-oxononanoate <=> S-Adenosyl-4-methylthio-2-oxobutanoate + 7,8-Diaminononanoate (R03231, EC 2.6.1.62). Catalysed by adenosylmethionine---8-amino-7-oxononanoate aminotransferase: C6361_23145.
4) 7,8-Diaminononanoate => Dethiobiotin. ATP + 7,8-Diaminononanoate + CO2 <=> ADP + Orthophosphate + Dethiobiotin (R03182, EC 6.3.3.3). Catalysed by dethiobiotin synthetase: bioD (C6361_30155).
5) Dethiobiotin => Biotin. Dethiobiotin + Sulfur donor + 2 S-Adenosyl-L-methionine + 2 e- + 2 H+ <=> Biotin + 2 L-Methionine + 2 5'-Deoxyadenosine (R01078, EC 2.8.1.6). Catalysed by biotin synthase: C6361_30165.

Pimeloyl-ACP biosynthesis, BioC-BioH pathway, malonyl-ACP => pimeloyl-ACP (module M00572, partly present)
1) Malonyl-[acyl-carrier protein] => Malonyl-[acp] methyl ester. Reaction R09543. No gene is listed for this step.
2) Malonyl-[acp] methyl ester => 3-Ketoglutaryl-[acp] methyl ester. Malonyl-[acp] methyl ester + Malonyl-[acyl-carrier protein] <=> 3-Ketoglutaryl-[acp] methyl ester + CO2 + Acyl-carrier protein (R10115, EC 2.3.1.179). Catalysed by 3-oxoacyl-[acyl-carrier-protein] synthase II: C6361_05260, C6361_05265, C6361_09520, C6361_09530, C6361_09535, C6361_09550, C6361_09560, C6361_22405, fabF (C6361_33805).
3) 3-Ketoglutaryl-[acp] methyl ester => 3-Hydroxyglutaryl-[acp] methyl ester. 3-Ketoglutaryl-[acp] methyl ester + NADPH + H+ <=> 3-Hydroxyglutaryl-[acp] methyl ester + NADP+ (R10116, EC 1.1.1.100). Catalysed by 3-oxoacyl-[acyl-carrier protein] reductase: C6361_00055, C6361_01730, C6361_02685, C6361_04405, C6361_05370, fabG (C6361_09485), C6361_11980, C6361_17275, C6361_23530, C6361_24245, C6361_24710, C6361_25280, C6361_31630, C6361_32380.
4) 3-Hydroxyglutaryl-[acp] methyl ester => Enoylglutaryl-[acp] methyl ester. 3-Hydroxyglutaryl-[acp] methyl ester <=> Enoylglutaryl-[acp] methyl ester + H2O (R10117, EC 4.2.1.59). Catalysed by 3-hydroxyacyl-[acyl-carrier-protein] dehydratase: C6361_09490, C6361_09495.
5) Enoylglutaryl-[acp] methyl ester => Glutaryl-[acp] methyl ester. Reaction R10118. No gene is listed for this step.
6) Glutaryl-[acp] methyl ester => 3-Ketopimeloyl-[acp] methyl ester. Glutaryl-[acp] methyl ester + Malonyl-[acyl-carrier protein] <=> 3-Ketopimeloyl-[acp] methyl ester + CO2 + Acyl-carrier protein (R10119, EC 2.3.1.179). Catalysed by 3-oxoacyl-[acyl-carrier-protein] synthase II: C6361_05260, C6361_05265, C6361_09520, C6361_09530, C6361_09535, C6361_09550, C6361_09560, C6361_22405, fabF.
7) 3-Ketopimeloyl-[acp] methyl ester => 3-Hydroxypimeloyl-[acp] methyl ester. 3-Ketopimeloyl-[acp] methyl ester + NADPH + H+ <=> 3-Hydroxypimeloyl-[acp] methyl ester + NADP+ (R10120, EC 1.1.1.100). Catalysed by 3-oxoacyl-[acyl-carrier protein] reductase: C6361_00055, C6361_01730, C6361_02685, C6361_04405, C6361_05370, fabG, C6361_11980, C6361_17275, C6361_23530, C6361_24245, C6361_24710, C6361_25280, C6361_31630, C6361_32380.
8) 3-Hydroxypimeloyl-[acp] methyl ester => Enoylpimeloyl-[acp] methyl ester. 3-Hydroxypimeloyl-[acp] methyl ester <=> Enoylpimeloyl-[acp] methyl ester + H2O (R10121, EC 4.2.1.59). Catalysed by 3-hydroxyacyl-[acyl-carrier-protein] dehydratase: C6361_09490, C6361_09495.
9) Enoylpimeloyl-[acp] methyl ester => Pimeloyl-[acyl-carrier protein] methyl ester. Reaction R10122. No gene is listed for this step.
10) Pimeloyl-[acyl-carrier protein] methyl ester => Pimeloyl-[acyl-carrier protein]. Reaction R09725. No gene is listed for this step.

Further reactions
  8-Amino-7-(carboxyamino)nonanoate => Dethiobiotin. 8-Amino-7-(carboxyamino)nonanoate + ATP <=> Dethiobiotin + ADP + Orthophosphate (R12934, EC 6.3.3.3). Catalysed by dethiobiotin synthetase: bioD.
  Biotin => Biotinyl-5'-AMP. ATP + Biotin <=> Diphosphate + Biotinyl-5'-AMP (R01074, EC 6.3.4.15). Catalysed by BirA family transcriptional regulator, biotin operon repressor / biotin---[acetyl-CoA-carboxylase] ligase: C6361_35240.
  Biotinyl-5'-AMP => Holo-[carboxylase]. Biotinyl-5'-AMP + Apo-[carboxylase] <=> AMP + Holo-[carboxylase] (R05145, EC 6.3.4.15). Catalysed by BirA family transcriptional regulator, biotin operon repressor / biotin---[acetyl-CoA-carboxylase] ligase: C6361_35240.

Other genes on the map
  C6361_00370: 8-amino-7-oxononanoate synthase [K00654; EC 2.3.1.50]

Modules complete in this genome
  Biotin biosynthesis, pimeloyl-ACP/CoA => biotin (M00123)
